A KEGG organism pathway
Organism: Francisella tularensis subsp. holarctica FTT_1 (Prokaryotes > Bacteria > other Gammaproteobacteria > Francisella)
Genes are placed on KEGG's reference pathway by orthology. The organism may not use every step.

Reactions
* Phenylpyruvate <=> L-Phenylalanine. L-Phenylalanine + 2-Oxoglutarate <=> Phenylpyruvate + L-Glutamate (R00694, EC 2.6.1.1). Catalysed by aspartate aminotransferase: DA46_2025, DA46_319.
* L-Phenylalanine => 2-Phenylacetamide. L-Phenylalanine + Oxygen <=> 2-Phenylacetamide + CO2 (R00698, EC 1.11.1.21). Catalysed by catalase-peroxidase: katG (DA46_1247).

This pathway is Phenylalanine metabolism - Francisella tularensis subsp. holarctica FTT_1.
KEGG pathway ftc00360
Class: Metabolism > Amino acid metabolism
